One subsystem of Oscillatoria-nigro-viridis (paromita98/RECONSTRUCTION-OF-GENOME-SCALE-METABOLIC-MODEL), a genome-scale metabolic model of an organism or community that the file does not name: 4 reactions and 2 genes.

reaction | equation | compartment | EC | gene rule | PMID
S-Formylglutathione hydrolase | H2O + S-Formylglutathione -> H+ + GSH + Formate | cytosol | 3.1.2.12 | NC_019729_1_4620161_4620976 | -
S-(hydroxymethyl)glutathione synthase | GSH + Formaldehyde <-> S-(Hydroxymethyl)glutathione | cytosol | 4.4.1.22 | - | -
S-(hydroxymethyl)glutathione dehydrogenase | NAD + S-(Hydroxymethyl)glutathione -> H+ + NADH + S-Formylglutathione | cytosol | 1.1.1.284 | NC_019729_1_4618824_4619930 | -
S-(hydroxymethyl)glutathione:NADP+ oxidoreductase | NADP + S-(Hydroxymethyl)glutathione -> H+ + NADPH + S-Formylglutathione | cytosol | 1.1.1.284 | NC_019729_1_4618824_4619930 | -

Subsystem: formaldehyde oxidation II (glutathione-dependent)